# Inositol phosphate metabolism - Tateyamaria sp. SN6-1
KEGG pathway taty00562
Organism: Tateyamaria sp. SN6-1 (Prokaryotes > Bacteria > Alphaproteobacteria > Tateyamaria)
Derived from the reference map by orthology, which does not show that the pathway is active here.
Only part of this genome's gene assignments is listed here.
Class: Metabolism > Carbohydrate metabolism

[Reactions]
- myo-Inositol <=> 2,4,6/3,5-Pentahydroxycyclohexanone. myo-Inositol + NAD+ <=> 2,4,6/3,5-Pentahydroxycyclohexanone + NADH + H+ (R01183, EC 1.1.1.18). Catalysed by myo-inositol 2-dehydrogenase / D-chiro-inositol 1-dehydrogenase: iolG (ACERHN_16695).
- Glycerone phosphate => D-Glyceraldehyde 3-phosphate. D-Glyceraldehyde 3-phosphate <=> Glycerone phosphate (R01015, EC 5.3.1.1). Catalysed by triosephosphate isomerase (TIM): tpiA (ACERHN_17550).
- 1D-chiro-Inositol <=> 1-Keto-D-chiro-inositol. 1D-chiro-Inositol + NAD+ <=> 1-Keto-D-chiro-inositol + NADH + H+ (R09951, EC 1.1.1.369). Catalysed by myo-inositol 2-dehydrogenase / D-chiro-inositol 1-dehydrogenase: iolG.
